AGORA2 Escherichia coli MS 200 1: Butanoate metabolism
Organism: Escherichia coli MS 200 1
11 reactions and 12 genes.

1. 2-hydroxyglutarate dehydrogenase (2HYDOGDH), EC 1.1.99.2
   2-Oxoglutarate + proton + Nicotinamide adenine dinucleotide - reduced <=> 2-hydroxyglutarate + Nicotinamide adenine dinucleotide  (cytosol)
   Genes: WP_001298127.1

2. Acetyl-CoA:acetoacetyl-CoA transferase, reversible (ACACCTr), EC 2.8.3.8
   Acetoacetyl-CoA + Acetate <=> Acetoacetate + Acetyl-CoA  (cytosol)
   Genes: (HMPREF9553_RS15880 or HMPREF9553_RS08960) and (HMPREF9553_RS08960 or HMPREF9553_RS15885)
   MetaNetX MNXR340

3. (R)-3-Hydroxybutanoate:NAD+ oxidoreductase (BDH), EC 1.1.1.30
   (R)-3-hydroxybutyrate + Nicotinamide adenine dinucleotide <=> Acetoacetate + proton + Nicotinamide adenine dinucleotide - reduced  (cytosol)
   Genes: HMPREF9553_RS20150
   MetaNetX MNXR943

4. Acetyl-CoA:butyrate-CoA transferase, reversible (BUTCTr), EC 2.8.3.8
   Acetate + Butanoyl-CoA <=> Acetyl-CoA + Butyrate  (cytosol)
   Genes: (HMPREF9553_RS15880 or HMPREF9553_RS08960) and (HMPREF9553_RS08960 or HMPREF9553_RS15885)
   MetaNetX MNXR980

5. glutaryl-CoA dehydrogenase (GLUTCOADH2), EC 1.3.8.6
   Flavin adenine dinucleotide oxidized + glutaryl-CoA(5-) + proton => crotonoyl-CoA(4-) + Carbon dioxide + Flavin adenine dinucleotide reduced  (cytosol)
   MetaNetX MNXR83034

6. acyl-CoA dehydrogenase (butanoyl-CoA) (ACOAD1), EC 1.3.8.1
   crotonoyl-CoA(4-) + proton + Nicotinamide adenine dinucleotide - reduced <=> Butanoyl-CoA + Nicotinamide adenine dinucleotide  (cytosol)
   Genes: HMPREF9553_RS07035
   MetaNetX MNXR410

7. malate decarboxylating oxidoreductase (decarboxylating) (MALDDH), EC 1.1.1.83
   D-Malate + Nicotinamide adenine dinucleotide => Carbon dioxide + Nicotinamide adenine dinucleotide - reduced + Pyruvate  (cytosol)
   Genes: HMPREF9553_RS0123970 and HMPREF9553_RS0123970
   MetaNetX MNXR3382

8. acetoacetyl-CoA reductase reversible (PHPB2i)
   Acetoacetyl-CoA + proton + Nicotinamide adenine dinucleotide phosphate - reduced => (S)-3-hydroxybutanoyl-CoA(4-) + Nicotinamide adenine dinucleotide phosphate  (cytosol)
   Genes: WP_000982270.1 or WP_000982270.1

9. (S)-3-Hydroxybutanoyl-coa[c] 3-epimerase (3HBCOAE), EC 5.1.2.3
   (S)-3-hydroxybutanoyl-CoA(4-) <=> (R)-3-hydroxybutanoyl-CoA(4-)  (cytosol)
   Genes: (HMPREF9553_RS17430 or HMPREF9553_RS10250) or (HMPREF9553_RS17430 or HMPREF9553_RS10250)
   MetaNetX MNXR6494

10. succinate-semialdehyde dehydrogenase (NAD), reversible (SSALxr), EC 1.2.1.16, 1.2.1.24
   Water + Nicotinamide adenine dinucleotide + Succinic semialdehyde <=> 2 proton + Nicotinamide adenine dinucleotide - reduced + Succinate  (cytosol)
   Genes: HMPREF9553_RS17990
   MetaNetX MNXR4909

11. succinate-semialdehyde dehydrogenase (NADP), reversible (SSALyr), EC 1.2.1.16
   Water + Nicotinamide adenine dinucleotide phosphate + Succinic semialdehyde <=> 2 proton + Nicotinamide adenine dinucleotide phosphate - reduced + Succinate  (cytosol)
   Genes: HMPREF9553_RS07370
   MetaNetX MNXR4910

Genes: WP_001298127.1, HMPREF9553_RS17430, HMPREF9553_RS10250, HMPREF9553_RS15880, HMPREF9553_RS08960, HMPREF9553_RS15885, HMPREF9553_RS07035, HMPREF9553_RS20150, HMPREF9553_RS0123970, WP_000982270.1, HMPREF9553_RS17990, HMPREF9553_RS07370